A KEGG organism pathway
Organism: Microbacterium sp. SGAir0570 (Prokaryotes > Bacteria > Actinomycetota > Microbacterium) (part 1 of 6)
Projected from a reference pathway through KEGG orthologs, so not all of it need apply to this organism.

[Reaction sequence 1]
(1) Acetyl-CoA + Oxaloacetate <=> Citrate. Citrate + CoA <=> Acetyl-CoA + H2O + Oxaloacetate (R00351, EC 2.3.3.1, 2.3.3.5). Catalysed by citrate synthase: C1N74_08910; 2-methylcitrate synthase: C1N74_02375.
(2) Citrate <=> Isocitrate. Citrate <=> cis-Aconitate + H2O (R01325, EC 4.2.1.3). Catalysed by aconitate hydratase: acnA (C1N74_06615). Then: Isocitrate <=> cis-Aconitate + H2O (R01900, EC 4.2.1.3). Catalysed by aconitate hydratase: acnA. Alternatively: Citrate <=> Isocitrate (R01324, EC 4.2.1.3). Catalysed by aconitate hydratase: acnA.
(3) Isocitrate <=> 2-Oxoglutarate. Isocitrate + NADP+ <=> Oxalosuccinate + NADPH + H+ (R01899, EC 1.1.1.42). Catalysed by isocitrate dehydrogenase: C1N74_12660. Then: Oxalosuccinate <=> 2-Oxoglutarate + CO2 (R00268, EC 1.1.1.42). Catalysed by isocitrate dehydrogenase: C1N74_12660. Alternatively: Isocitrate + NADP+ <=> 2-Oxoglutarate + CO2 + NADPH + H+ (R00267, EC 1.1.1.42). Catalysed by isocitrate dehydrogenase: C1N74_12660.
(4) 2-Oxoglutarate + Enzyme N6-(lipoyl)lysine => [Dihydrolipoyllysine-residue succinyltransferase] S-succinyldihydrolipoyllysine. 2-Oxoglutarate + Thiamin diphosphate <=> 3-Carboxy-1-hydroxypropyl-ThPP + CO2 (R00621, EC 1.2.4.2). Catalysed by multifunctional 2-oxoglutarate metabolism enzyme: kgd (C1N74_11880). Then: 3-Carboxy-1-hydroxypropyl-ThPP + Enzyme N6-(lipoyl)lysine <=> [Dihydrolipoyllysine-residue succinyltransferase] S-succinyldihydrolipoyllysine + Thiamin diphosphate (R03316, EC 1.2.4.2). Catalysed by multifunctional 2-oxoglutarate metabolism enzyme: kgd. Alternatively: 2-Oxoglutarate + Enzyme N6-(lipoyl)lysine <=> [Dihydrolipoyllysine-residue succinyltransferase] S-succinyldihydrolipoyllysine + CO2 (R01700, EC 1.2.4.2). Catalysed by multifunctional 2-oxoglutarate metabolism enzyme: kgd.
(5) [Dihydrolipoyllysine-residue succinyltransferase] S-succinyldihydrolipoyllysine => Succinyl-CoA + Enzyme N6-(dihydrolipoyl)lysine. Succinyl-CoA + Enzyme N6-(dihydrolipoyl)lysine <=> CoA + [Dihydrolipoyllysine-residue succinyltransferase] S-succinyldihydrolipoyllysine (R02570, EC 2.3.1.61). Catalysed by multifunctional 2-oxoglutarate metabolism enzyme: kgd.
(6) Enzyme N6-(dihydrolipoyl)lysine <=> Enzyme N6-(lipoyl)lysine. Enzyme N6-(dihydrolipoyl)lysine + NAD+ <=> Enzyme N6-(lipoyl)lysine + NADH + H+ (R07618, EC 1.8.1.4). Catalysed by dihydrolipoyl dehydrogenase: lpdA (C1N74_05690), lpdA (C1N74_06530).
(7) Succinyl-CoA <=> Succinate. ATP + Succinate + CoA <=> ADP + Orthophosphate + Succinyl-CoA (R00405, EC 6.2.1.5). Catalysed by succinyl-CoA synthetase alpha subunit: C1N74_12780; succinyl-CoA synthetase beta subunit: C1N74_12785.
(8) Succinate <=> Fumarate. Quinone + Succinate <=> Hydroquinone + Fumarate (R02164, EC 1.3.5.1). Catalysed by succinate dehydrogenase flavoprotein subunit: C1N74_12410; succinate dehydrogenase iron-sulfur subunit: C1N74_12415; succinate dehydrogenase cytochrome b subunit: sdhC (C1N74_12400); succinate dehydrogenase membrane anchor subunit: C1N74_12405.
(9) Fumarate <=> (S)-Malate. (S)-Malate <=> Fumarate + H2O (R01082, EC 4.2.1.2). Catalysed by fumarate hydratase, class II: aspA (C1N74_09175).
(10) (S)-Malate <=> Oxaloacetate. (S)-Malate + NAD+ <=> Oxaloacetate + NADH + H+ (R00342, EC 1.1.1.37). Catalysed by malate dehydrogenase: C1N74_01395. Alternatively: (S)-Malate + Quinone <=> Oxaloacetate + Hydroquinone (R00361, EC 1.1.5.4). Catalysed by malate dehydrogenase (quinone): C1N74_11090.

[Reaction sequence 2]
(1) beta-D-Glucose 6-phosphate <=> D-Glucono-1,5-lactone 6-phosphate. beta-D-Glucose 6-phosphate + NADP+ <=> D-Glucono-1,5-lactone 6-phosphate + NADPH + H+ (R02736, EC 1.1.1.363, 1.1.1.49). Catalysed by glucose-6-phosphate 1-dehydrogenase: C1N74_06100. Alternatively: beta-D-Glucose 6-phosphate + NAD+ <=> D-Glucono-1,5-lactone 6-phosphate + NADH + H+ (R10907, EC 1.1.1.363). Catalysed by glucose-6-phosphate 1-dehydrogenase: C1N74_06100.
(2) D-Glucono-1,5-lactone 6-phosphate <=> 6-Phospho-D-gluconate. D-Glucono-1,5-lactone 6-phosphate + H2O <=> 6-Phospho-D-gluconate (R02035, EC 3.1.1.31). Catalysed by 6-phosphogluconolactonase: pgl (C1N74_06090); 6-phosphogluconolactonase: C1N74_04840.
(3) 6-Phospho-D-gluconate <=> D-Ribulose 5-phosphate. 6-Phospho-D-gluconate + NADP+ <=> D-Ribulose 5-phosphate + CO2 + NADPH + H+ (R01528, EC 1.1.1.44). Catalysed by 6-phosphogluconate dehydrogenase: C1N74_09370. Alternatively: 6-Phospho-D-gluconate + NAD+ <=> D-Ribulose 5-phosphate + CO2 + NADH + H+ (R10221, EC 1.1.1.343). Catalysed by 6-phosphogluconate dehydrogenase: C1N74_09370.
(4) D-Ribulose 5-phosphate <=> D-Xylulose 5-phosphate (R01529, EC 5.1.3.1). Catalysed by ribulose-phosphate 3-epimerase: rpe (C1N74_08660).
(5) From the product of step 3: D-Ribulose 5-phosphate <=> D-Ribose 5-phosphate. D-Ribose 5-phosphate <=> D-Ribulose 5-phosphate (R01056, EC 5.3.1.6). Catalysed by ribose 5-phosphate isomerase B: C1N74_01105, C1N74_02595, C1N74_08005.
(6) D-Ribose 5-phosphate + D-Xylulose 5-phosphate <=> Sedoheptulose 7-phosphate + D-Glyceraldehyde 3-phosphate. Sedoheptulose 7-phosphate + D-Glyceraldehyde 3-phosphate <=> D-Ribose 5-phosphate + D-Xylulose 5-phosphate (R01641, EC 2.2.1.1). Catalysed by transketolase: C1N74_06115, tkt (C1N74_10865), C1N74_14270.
(7) Sedoheptulose 7-phosphate + D-Glyceraldehyde 3-phosphate <=> D-Erythrose 4-phosphate + D-Fructose 6-phosphate (R08575, EC 2.2.1.2). Catalysed by transaldolase: tal (C1N74_06110).
(8) D-Erythrose 4-phosphate + D-Xylulose 5-phosphate <=> D-Fructose 6-phosphate + D-Glyceraldehyde 3-phosphate. D-Fructose 6-phosphate + D-Glyceraldehyde 3-phosphate <=> D-Erythrose 4-phosphate + D-Xylulose 5-phosphate (R01067, EC 2.2.1.1). Catalysed by transketolase: C1N74_06115, tkt, C1N74_14270.
(9) D-Fructose 6-phosphate <=> alpha-D-Glucose 6-phosphate. alpha-D-Glucose 6-phosphate <=> D-Fructose 6-phosphate (R13199, EC 5.3.1.9). Catalysed by glucose-6-phosphate isomerase: C1N74_03535, C1N74_06105; glucose-6-phosphate isomerase, archaeal: C1N74_15455.
(10) alpha-D-Glucose 6-phosphate <=> beta-D-Glucose 6-phosphate (R02739, EC 5.3.1.9). Catalysed by glucose-6-phosphate isomerase: C1N74_03535, C1N74_06105; glucose-6-phosphate isomerase, archaeal: C1N74_15455.

[Reaction sequence 3]
(1) Pyruvate <=> (S)-2-Acetolactate. (S)-2-Acetolactate + CO2 <=> 2 Pyruvate (R00226, EC 2.2.1.6). Catalysed by acetolactate synthase I/II/III large subunit: C1N74_03255, C1N74_05505, C1N74_07235; acetolactate synthase I/III small subunit: C1N74_07240.
(2) (S)-2-Acetolactate <=> 3-Hydroxy-3-methyl-2-oxobutanoic acid (R05071, EC 1.1.1.86). Catalysed by ketol-acid reductoisomerase: C1N74_07245.
(3) 3-Hydroxy-3-methyl-2-oxobutanoic acid => (R)-2,3-Dihydroxy-3-methylbutanoate. (R)-2,3-Dihydroxy-3-methylbutanoate + NADP+ <=> 3-Hydroxy-3-methyl-2-oxobutanoic acid + NADPH + H+ (R04440, EC 1.1.1.86). Catalysed by ketol-acid reductoisomerase: C1N74_07245.
Alternative to steps 2-3: (S)-2-Acetolactate => (R)-2,3-Dihydroxy-3-methylbutanoate. (R)-2,3-Dihydroxy-3-methylbutanoate + NADP+ <=> (S)-2-Acetolactate + NADPH + H+ (R04439, EC 1.1.1.86). Catalysed by ketol-acid reductoisomerase: C1N74_07245.
(4) (R)-2,3-Dihydroxy-3-methylbutanoate <=> 3-Methyl-2-oxobutanoic acid. (R)-2,3-Dihydroxy-3-methylbutanoate <=> 3-Methyl-2-oxobutanoic acid + H2O (R04441, EC 4.2.1.9). Catalysed by dihydroxy-acid dehydratase: ilvD (C1N74_07230).
(5) 3-Methyl-2-oxobutanoic acid <=> L-Valine. L-Valine + 2-Oxoglutarate <=> 3-Methyl-2-oxobutanoic acid + L-Glutamate (R01214, EC 2.6.1.42). Catalysed by branched-chain amino acid aminotransferase: C1N74_07285.
(6) New starting compound: 2-Oxobutanoate <=> (S)-2-Aceto-2-hydroxybutanoate. Pyruvate + 2-Oxobutanoate <=> (S)-2-Aceto-2-hydroxybutanoate + CO2 (R08648, EC 2.2.1.6). Catalysed by acetolactate synthase I/II/III large subunit: C1N74_03255, C1N74_05505, C1N74_07235; acetolactate synthase I/III small subunit: C1N74_07240.
(7) (S)-2-Aceto-2-hydroxybutanoate <=> (R)-3-Hydroxy-3-methyl-2-oxopentanoate (R05069, EC 1.1.1.86). Catalysed by ketol-acid reductoisomerase: C1N74_07245.
(8) (R)-3-Hydroxy-3-methyl-2-oxopentanoate => (R)-2,3-Dihydroxy-3-methylpentanoate. (R)-2,3-Dihydroxy-3-methylpentanoate + NADP+ <=> (R)-3-Hydroxy-3-methyl-2-oxopentanoate + NADPH + H+ (R05068, EC 1.1.1.86). Catalysed by ketol-acid reductoisomerase: C1N74_07245.
(9) (R)-2,3-Dihydroxy-3-methylpentanoate <=> (S)-3-Methyl-2-oxopentanoic acid. (R)-2,3-Dihydroxy-3-methylpentanoate <=> (S)-3-Methyl-2-oxopentanoic acid + H2O (R05070, EC 4.2.1.9). Catalysed by dihydroxy-acid dehydratase: ilvD.
(10) (S)-3-Methyl-2-oxopentanoic acid <=> L-Isoleucine. L-Isoleucine + 2-Oxoglutarate <=> (S)-3-Methyl-2-oxopentanoic acid + L-Glutamate (R02199, EC 2.6.1.42). Catalysed by branched-chain amino acid aminotransferase: C1N74_07285.

[Reaction sequence 4]
(1) 5-Phospho-alpha-D-ribose 1-diphosphate + L-Glutamine <=> 5-Phosphoribosylamine. 5-Phosphoribosylamine + Diphosphate + L-Glutamate <=> L-Glutamine + 5-Phospho-alpha-D-ribose 1-diphosphate + H2O (R01072, EC 2.4.2.14). Catalysed by amidophosphoribosyltransferase: C1N74_01035.
(2) 5-Phosphoribosylamine <=> 5'-Phosphoribosylglycinamide. ATP + 5-Phosphoribosylamine + Glycine <=> ADP + Orthophosphate + 5'-Phosphoribosylglycinamide (R04144, EC 6.3.4.13). Catalysed by phosphoribosylamine---glycine ligase: C1N74_00975.
(3) 5'-Phosphoribosylglycinamide <=> 5'-Phosphoribosyl-N-formylglycinamide. 10-Formyltetrahydrofolate + 5'-Phosphoribosylglycinamide <=> Tetrahydrofolate + 5'-Phosphoribosyl-N-formylglycinamide (R04325, EC 2.1.2.2). Catalysed by phosphoribosylglycinamide formyltransferase 1: C1N74_12765.
(4) 5'-Phosphoribosyl-N-formylglycinamide <=> 2-(Formamido)-N1-(5'-phosphoribosyl)acetamidine. ATP + 5'-Phosphoribosyl-N-formylglycinamide + L-Glutamine + H2O <=> ADP + Orthophosphate + 2-(Formamido)-N1-(5'-phosphoribosyl)acetamidine + L-Glutamate (R04463, EC 6.3.5.3). Catalysed by phosphoribosylformylglycinamidine synthase subunit PurS: C1N74_00910; phosphoribosylformylglycinamidine synthase subunit PurQ / glutaminase: C1N74_00905; phosphoribosylformylglycinamidine synthase subunit PurL: C1N74_00590.
(5) 2-(Formamido)-N1-(5'-phosphoribosyl)acetamidine <=> Aminoimidazole ribotide. ATP + 2-(Formamido)-N1-(5'-phosphoribosyl)acetamidine <=> ADP + Orthophosphate + Aminoimidazole ribotide (R04208, EC 6.3.3.1). Catalysed by phosphoribosylformylglycinamidine cyclo-ligase: C1N74_01030.
(6) Aminoimidazole ribotide <=> 5-Carboxyamino-1-(5-phospho-D-ribosyl)imidazole. ATP + Aminoimidazole ribotide + HCO3- <=> ADP + Orthophosphate + 5-Carboxyamino-1-(5-phospho-D-ribosyl)imidazole (R07404, EC 6.3.4.18). Catalysed by 5-(carboxyamino)imidazole ribonucleotide synthase: C1N74_12235.
(7) 5-Carboxyamino-1-(5-phospho-D-ribosyl)imidazole <=> 1-(5-Phospho-D-ribosyl)-5-amino-4-imidazolecarboxylate (R07405, EC 5.4.99.18). Catalysed by 5-(carboxyamino)imidazole ribonucleotide mutase: purE (C1N74_12230).
(8) 1-(5-Phospho-D-ribosyl)-5-amino-4-imidazolecarboxylate <=> 1-(5'-Phosphoribosyl)-5-amino-4-(N-succinocarboxamide)-imidazole. ATP + 1-(5-Phospho-D-ribosyl)-5-amino-4-imidazolecarboxylate + L-Aspartate <=> ADP + Orthophosphate + 1-(5'-Phosphoribosyl)-5-amino-4-(N-succinocarboxamide)-imidazole (R04591, EC 6.3.2.6). Catalysed by phosphoribosylaminoimidazole-succinocarboxamide synthase: C1N74_00950.
(9) 1-(5'-Phosphoribosyl)-5-amino-4-(N-succinocarboxamide)-imidazole <=> 1-(5'-Phosphoribosyl)-5-amino-4-imidazolecarboxamide. 1-(5'-Phosphoribosyl)-5-amino-4-(N-succinocarboxamide)-imidazole <=> Fumarate + 1-(5'-Phosphoribosyl)-5-amino-4-imidazolecarboxamide (R04559, EC 4.3.2.2). Catalysed by adenylosuccinate lyase: C1N74_15260.
(10) 1-(5'-Phosphoribosyl)-5-amino-4-imidazolecarboxamide <=> 1-(5'-Phosphoribosyl)-5-formamido-4-imidazolecarboxamide. 10-Formyltetrahydrofolate + 1-(5'-Phosphoribosyl)-5-amino-4-imidazolecarboxamide <=> Tetrahydrofolate + 1-(5'-Phosphoribosyl)-5-formamido-4-imidazolecarboxamide (R04560, EC 2.1.2.3). Catalysed by phosphoribosylaminoimidazolecarboxamide formyltransferase / IMP cyclohydrolase: purH (C1N74_12760).
(11) 1-(5'-Phosphoribosyl)-5-formamido-4-imidazolecarboxamide <=> IMP. IMP + H2O <=> 1-(5'-Phosphoribosyl)-5-formamido-4-imidazolecarboxamide (R01127, EC 3.5.4.10). Catalysed by phosphoribosylaminoimidazolecarboxamide formyltransferase / IMP cyclohydrolase: purH.

[Reaction sequence 5]
(1) alpha-D-Glucose <=> alpha-D-Glucose 6-phosphate. ATP + alpha-D-Glucose <=> ADP + alpha-D-Glucose 6-phosphate (R01786, EC 2.7.1.2). Catalysed by glucokinase: C1N74_05740, C1N74_12620. Alternatively: Polyphosphate + alpha-D-Glucose <=> Polyphosphate + alpha-D-Glucose 6-phosphate (R02189, EC 2.7.1.63). Catalysed by polyphosphate glucokinase: C1N74_06425.
(2) alpha-D-Glucose 6-phosphate <=> D-Fructose 6-phosphate. Reaction R13199 (C1N74_03535, C1N74_06105, C1N74_15455), as in step 9 of reaction sequence 2.
(3) D-Fructose 6-phosphate <=> D-Fructose 1,6-bisphosphate. ATP + D-Fructose 6-phosphate <=> ADP + D-Fructose 1,6-bisphosphate (R00756, EC 2.7.1.11). Catalysed by ATP-dependent phosphofructokinase / diphosphate-dependent phosphofructokinase: C1N74_11125.
(4) D-Fructose 1,6-bisphosphate <=> Glycerone phosphate + D-Glyceraldehyde 3-phosphate (R01068, EC 4.1.2.13). Catalysed by fructose-bisphosphate aldolase, class II: C1N74_09140.
(5) Glycerone phosphate <=> D-Glyceraldehyde 3-phosphate. D-Glyceraldehyde 3-phosphate <=> Glycerone phosphate (R01015, EC 5.3.1.1). Catalysed by triosephosphate isomerase (TIM): C1N74_01100, C1N74_02590, C1N74_06075.
(6) D-Glyceraldehyde 3-phosphate <=> 3-Phospho-D-glyceroyl phosphate. D-Glyceraldehyde 3-phosphate + Orthophosphate + NAD+ <=> 3-Phospho-D-glyceroyl phosphate + NADH + H+ (R01061, EC 1.2.1.12). Catalysed by glyceraldehyde 3-phosphate dehydrogenase (phosphorylating): gap (C1N74_06065).
(7) 3-Phospho-D-glyceroyl phosphate <=> 3-Phospho-D-glycerate. ATP + 3-Phospho-D-glycerate <=> ADP + 3-Phospho-D-glyceroyl phosphate (R01512, EC 2.7.2.3). Catalysed by phosphoglycerate kinase: pgk (C1N74_06070).
(8) 3-Phospho-D-glycerate <=> 2-Phospho-D-glycerate. 2-Phospho-D-glycerate <=> 3-Phospho-D-glycerate (R01518, EC 5.4.2.11). Catalysed by 2,3-bisphosphoglycerate-dependent phosphoglycerate mutase: C1N74_10600, C1N74_16230.
(9) 2-Phospho-D-glycerate <=> Phosphoenolpyruvate. 2-Phospho-D-glycerate <=> Phosphoenolpyruvate + H2O (R00658, EC 4.2.1.11). Catalysed by enolase 1/2/3: C1N74_09270.
(10) Phosphoenolpyruvate <=> Pyruvate. ATP + Pyruvate <=> ADP + Phosphoenolpyruvate (R00200, EC 2.7.1.40). Catalysed by pyruvate kinase: pyk (C1N74_08595).

[Reaction sequence 6]
(1) 5-Phospho-alpha-D-ribose 1-diphosphate <=> 1-(5-Phospho-D-ribosyl)-ATP. 1-(5-Phospho-D-ribosyl)-ATP + Diphosphate <=> ATP + 5-Phospho-alpha-D-ribose 1-diphosphate (R01071, EC 2.4.2.17). Catalysed by ATP phosphoribosyltransferase: C1N74_08650.
(2) 1-(5-Phospho-D-ribosyl)-ATP <=> Phosphoribosyl-AMP. 1-(5-Phospho-D-ribosyl)-ATP + H2O <=> Phosphoribosyl-AMP + Diphosphate (R04035, EC 3.6.1.31). Catalysed by phosphoribosyl-ATP pyrophosphohydrolase: C1N74_08655.
(3) Phosphoribosyl-AMP <=> 5-(5-Phospho-D-ribosylaminoformimino)-1-(5-phosphoribosyl)-imidazole-4-carboxamide. Phosphoribosyl-AMP + H2O <=> 5-(5-Phospho-D-ribosylaminoformimino)-1-(5-phosphoribosyl)-imidazole-4-carboxamide (R04037, EC 3.5.4.19). Catalysed by phosphoribosyl-AMP cyclohydrolase: C1N74_08640.
(4) 5-(5-Phospho-D-ribosylaminoformimino)-1-(5-phosphoribosyl)-imidazole-4-carboxamide <=> N-(5'-Phospho-D-1'-ribulosylformimino)-5-amino-1-(5''-phospho-D-ribosyl)-4-imidazolecarboxamide (R04640, EC 5.3.1.16). Catalysed by phosphoribosyl isomerase A: C1N74_05230.
(5) N-(5'-Phospho-D-1'-ribulosylformimino)-5-amino-1-(5''-phospho-D-ribosyl)-4-imidazolecarboxamide <=> D-erythro-1-(Imidazol-4-yl)glycerol 3-phosphate. N-(5'-Phospho-D-1'-ribulosylformimino)-5-amino-1-(5''-phospho-D-ribosyl)-4-imidazolecarboxamide + L-Glutamine <=> D-erythro-1-(Imidazol-4-yl)glycerol 3-phosphate + 1-(5'-Phosphoribosyl)-5-amino-4-imidazolecarboxamide + L-Glutamate (R04558, EC 4.3.2.10). Catalysed by imidazole glycerol-phosphate synthase subunit HisF: C1N74_08645; imidazole glycerol-phosphate synthase subunit HisH: C1N74_05225.
(6) D-erythro-1-(Imidazol-4-yl)glycerol 3-phosphate <=> 3-(Imidazol-4-yl)-2-oxopropyl phosphate. D-erythro-1-(Imidazol-4-yl)glycerol 3-phosphate <=> 3-(Imidazol-4-yl)-2-oxopropyl phosphate + H2O (R03457, EC 4.2.1.19). Catalysed by imidazoleglycerol-phosphate dehydratase: C1N74_05220.
(7) 3-(Imidazol-4-yl)-2-oxopropyl phosphate <=> L-Histidinol phosphate. L-Histidinol phosphate + 2-Oxoglutarate <=> 3-(Imidazol-4-yl)-2-oxopropyl phosphate + L-Glutamate (R03243, EC 2.6.1.9). Catalysed by histidinol-phosphate aminotransferase: C1N74_05215, C1N74_15235.
(8) L-Histidinol phosphate <=> L-Histidinol. L-Histidinol phosphate + H2O <=> L-Histidinol + Orthophosphate (R03013, EC 3.1.3.15). Catalysed by histidinol-phosphatase: C1N74_07195.
(9) L-Histidinol <=> L-Histidinal. L-Histidinol + NAD+ <=> L-Histidinal + NADH + H+ (R03012, EC 1.1.1.23). Catalysed by histidinol dehydrogenase: hisD (C1N74_05895).
(10) L-Histidinal <=> L-Histidine. L-Histidinal + H2O + NAD+ <=> L-Histidine + NADH + H+ (R01163, EC 1.1.1.23). Catalysed by histidinol dehydrogenase: hisD.

[Reaction sequence 7]
(1) L-Aspartate <=> 4-Phospho-L-aspartate. ATP + L-Aspartate <=> ADP + 4-Phospho-L-aspartate (R00480, EC 2.7.2.4). Catalysed by aspartate kinase: C1N74_11115.
(2) 4-Phospho-L-aspartate <=> L-Aspartate 4-semialdehyde. L-Aspartate 4-semialdehyde + Orthophosphate + NADP+ <=> 4-Phospho-L-aspartate + NADPH + H+ (R02291, EC 1.2.1.11). Catalysed by aspartate-semialdehyde dehydrogenase: C1N74_11095.
(3) L-Aspartate 4-semialdehyde <=> (2S,4S)-4-Hydroxy-2,3,4,5-tetrahydrodipicolinate. L-Aspartate 4-semialdehyde + Pyruvate <=> (2S,4S)-4-Hydroxy-2,3,4,5-tetrahydrodipicolinate + H2O (R10147, EC 4.3.3.7). Catalysed by 4-hydroxy-tetrahydrodipicolinate synthase: C1N74_03940, dapA (C1N74_05120).
(4) (2S,4S)-4-Hydroxy-2,3,4,5-tetrahydrodipicolinate <=> 2,3,4,5-Tetrahydrodipicolinate. 2,3,4,5-Tetrahydrodipicolinate + NAD+ + H2O <=> (2S,4S)-4-Hydroxy-2,3,4,5-tetrahydrodipicolinate + NADH + H+ (R04198, EC 1.17.1.8). Catalysed by 4-hydroxy-tetrahydrodipicolinate reductase: dapB (C1N74_05080). Alternatively: 2,3,4,5-Tetrahydrodipicolinate + NADP+ + H2O <=> (2S,4S)-4-Hydroxy-2,3,4,5-tetrahydrodipicolinate + NADPH + H+ (R04199, EC 1.17.1.8). Catalysed by 4-hydroxy-tetrahydrodipicolinate reductase: dapB.
(5) 2,3,4,5-Tetrahydrodipicolinate <=> N-Succinyl-2-L-amino-6-oxoheptanedioate. Succinyl-CoA + 2,3,4,5-Tetrahydrodipicolinate + H2O <=> CoA + N-Succinyl-2-L-amino-6-oxoheptanedioate (R04365, EC 2.3.1.117). Catalysed by 2,3,4,5-tetrahydropyridine-2,6-dicarboxylate N-succinyltransferase: dapD (C1N74_08895).
(6) N-Succinyl-2-L-amino-6-oxoheptanedioate <=> N-Succinyl-LL-2,6-diaminoheptanedioate. N-Succinyl-LL-2,6-diaminoheptanedioate + 2-Oxoglutarate <=> N-Succinyl-2-L-amino-6-oxoheptanedioate + L-Glutamate (R04475, EC 2.6.1.17). Catalysed by acetylornithine/N-succinyldiaminopimelate aminotransferase: C1N74_05345; N-succinyldiaminopimelate aminotransferase: C1N74_06940.
(7) N-Succinyl-LL-2,6-diaminoheptanedioate <=> LL-2,6-Diaminoheptanedioate. N-Succinyl-LL-2,6-diaminoheptanedioate + H2O <=> Succinate + LL-2,6-Diaminoheptanedioate (R02734, EC 3.5.1.18). Catalysed by succinyl-diaminopimelate desuccinylase: C1N74_08890.
(8) LL-2,6-Diaminoheptanedioate <=> meso-2,6-Diaminoheptanedioate (R02735, EC 5.1.1.7). Catalysed by diaminopimelate epimerase: C1N74_05185.
(9) meso-2,6-Diaminoheptanedioate <=> L-Lysine. meso-2,6-Diaminoheptanedioate <=> L-Lysine + CO2 (R00451, EC 4.1.1.20). Catalysed by diaminopimelate decarboxylase: lysA (C1N74_11505).

[Reaction sequence 8]
(1) Oxaloacetate <=> Phosphoenolpyruvate. GTP + Oxaloacetate <=> GDP + Phosphoenolpyruvate + CO2 (R00431, EC 4.1.1.32). Catalysed by phosphoenolpyruvate carboxykinase (GTP): C1N74_12555. Alternatively: ITP + Oxaloacetate <=> IDP + Phosphoenolpyruvate + CO2 (R00726, EC 4.1.1.32). Catalysed by phosphoenolpyruvate carboxykinase (GTP): C1N74_12555.
(2) Phosphoenolpyruvate <=> 2-Phospho-D-glycerate. Reaction R00658 (C1N74_09270), as in step 9 of reaction sequence 5.
(3) 2-Phospho-D-glycerate <=> 3-Phospho-D-glycerate. Reaction R01518 (C1N74_10600, C1N74_16230), as in step 8 of reaction sequence 5.
(4) 3-Phospho-D-glycerate <=> 3-Phospho-D-glyceroyl phosphate. Reaction R01512 (pgk), as in step 7 of reaction sequence 5.
(5) 3-Phospho-D-glyceroyl phosphate <=> D-Glyceraldehyde 3-phosphate. Reaction R01061 (gap), as in step 6 of reaction sequence 5.
(6) D-Glyceraldehyde 3-phosphate <=> Glycerone phosphate. Reaction R01015 (C1N74_01100, C1N74_02590, C1N74_06075), as in step 5 of reaction sequence 5.
(7) Glycerone phosphate + D-Glyceraldehyde 3-phosphate <=> D-Fructose 1,6-bisphosphate. Reaction R01068 (C1N74_09140), as in step 4 of reaction sequence 5.
(8) D-Fructose 1,6-bisphosphate <=> D-Fructose 6-phosphate. D-Fructose 1,6-bisphosphate + H2O <=> D-Fructose 6-phosphate + Orthophosphate (R00762, EC 3.1.3.11). Catalysed by fructose-1,6-bisphosphatase II: glpX (C1N74_09135).

[Reaction sequence 9 (genes listed for only part of it)]
(1) L-Aspartate <=> 4-Phospho-L-aspartate. Reaction R00480 (C1N74_11115), as in step 1 of reaction sequence 7.
(2) 4-Phospho-L-aspartate <=> L-Aspartate 4-semialdehyde. Reaction R02291 (C1N74_11095), as in step 2 of reaction sequence 7.
(3) L-Aspartate 4-semialdehyde <=> L-Homoserine. L-Homoserine + NAD+ <=> L-Aspartate 4-semialdehyde + NADH + H+ (R01773, EC 1.1.1.3). Catalysed by homoserine dehydrogenase: C1N74_11500. Alternatively: L-Homoserine + NADP+ <=> L-Aspartate 4-semialdehyde + NADPH + H+ (R01775, EC 1.1.1.3). Catalysed by homoserine dehydrogenase: C1N74_11500.
(4) L-Homoserine <=> O-Succinyl-L-homoserine. Succinyl-CoA + L-Homoserine <=> CoA + O-Succinyl-L-homoserine (R01777, EC 2.3.1.46). Catalysed by homoserine O-acetyltransferase/O-succinyltransferase: C1N74_11830.
(5) O-Succinyl-L-homoserine <=> L-Cystathionine. O-Succinyl-L-homoserine + L-Cysteine <=> L-Cystathionine + Succinate (R03260, EC 2.5.1.48). Catalysed by cystathionine gamma-synthase: C1N74_03370.
(6) From the product of step 3: L-Homoserine <=> O-Phospho-L-homoserine. ATP + L-Homoserine <=> ADP + O-Phospho-L-homoserine (R01771, EC 2.7.1.39). Catalysed by homoserine kinase: C1N74_11490.
(7) O-Phospho-L-homoserine <=> L-Cystathionine. Reaction R13363. No gene is listed for this step.
(8) L-Cystathionine <=> L-Homocysteine. L-Cystathionine + H2O <=> L-Homocysteine + Ammonia + Pyruvate (R01286, EC 4.4.1.13). Catalysed by cysteine-S-conjugate beta-lyase: C1N74_06160.
(9) L-Homocysteine <=> L-Methionine. 5-Methyltetrahydropteroyltri-L-glutamate + L-Homocysteine <=> Tetrahydropteroyltri-L-glutamate + L-Methionine (R04405, EC 2.1.1.14). Catalysed by 5-methyltetrahydropteroyltriglutamate--homocysteine methyltransferase: C1N74_02065, C1N74_07045.

[Reaction sequence 10]
(1) D-Glyceraldehyde 3-phosphate + Pyruvate <=> 1-Deoxy-D-xylulose 5-phosphate. Pyruvate + D-Glyceraldehyde 3-phosphate <=> 1-Deoxy-D-xylulose 5-phosphate + CO2 (R05636, EC 2.2.1.7). Catalysed by 1-deoxy-D-xylulose-5-phosphate synthase: dxs (C1N74_06620).
(2) 1-Deoxy-D-xylulose 5-phosphate <=> 2-C-Methyl-D-erythritol 4-phosphate. 2-C-Methyl-D-erythritol 4-phosphate + NADP+ <=> 1-Deoxy-D-xylulose 5-phosphate + NADPH + H+ (R05688, EC 1.1.1.267). Catalysed by 1-deoxy-D-xylulose-5-phosphate reductoisomerase: C1N74_11350.
(3) 2-C-Methyl-D-erythritol 4-phosphate <=> 4-(Cytidine 5'-diphospho)-2-C-methyl-D-erythritol. 2-C-Methyl-D-erythritol 4-phosphate + CTP <=> 4-(Cytidine 5'-diphospho)-2-C-methyl-D-erythritol + Diphosphate (R05633, EC 2.7.7.60). Catalysed by 2-C-methyl-D-erythritol 4-phosphate cytidylyltransferase / 2-C-methyl-D-erythritol 2,4-cyclodiphosphate synthase: C1N74_10570.
(4) 4-(Cytidine 5'-diphospho)-2-C-methyl-D-erythritol <=> 2-Phospho-4-(cytidine 5'-diphospho)-2-C-methyl-D-erythritol. 4-(Cytidine 5'-diphospho)-2-C-methyl-D-erythritol + ATP <=> 2-Phospho-4-(cytidine 5'-diphospho)-2-C-methyl-D-erythritol + ADP (R05634, EC 2.7.1.148). Catalysed by 4-diphosphocytidyl-2-C-methyl-D-erythritol kinase: C1N74_09475.
(5) 2-Phospho-4-(cytidine 5'-diphospho)-2-C-methyl-D-erythritol <=> 2-C-Methyl-D-erythritol 2,4-cyclodiphosphate. 2-Phospho-4-(cytidine 5'-diphospho)-2-C-methyl-D-erythritol <=> 2-C-Methyl-D-erythritol 2,4-cyclodiphosphate + CMP (R05637, EC 4.6.1.12). Catalysed by 2-C-methyl-D-erythritol 4-phosphate cytidylyltransferase / 2-C-methyl-D-erythritol 2,4-cyclodiphosphate synthase: C1N74_10570.
(6) 2-C-Methyl-D-erythritol 2,4-cyclodiphosphate <=> 1-Hydroxy-2-methyl-2-butenyl 4-diphosphate. 2-C-Methyl-D-erythritol 2,4-cyclodiphosphate + 2 Reduced ferredoxin <=> 1-Hydroxy-2-methyl-2-butenyl 4-diphosphate + H2O + 2 Oxidized ferredoxin (R08689, EC 1.17.7.1). Catalysed by (E)-4-hydroxy-3-methylbut-2-enyl-diphosphate synthase: C1N74_11310. Alternatively: 1-Hydroxy-2-methyl-2-butenyl 4-diphosphate + H2O + Oxidized flavodoxin <=> 2-C-Methyl-D-erythritol 2,4-cyclodiphosphate + Reduced flavodoxin (R10859, EC 1.17.7.3). Catalysed by (E)-4-hydroxy-3-methylbut-2-enyl-diphosphate synthase: C1N74_11310.
(7) 1-Hydroxy-2-methyl-2-butenyl 4-diphosphate <=> Isopentenyl diphosphate. 1-Hydroxy-2-methyl-2-butenyl 4-diphosphate + 2 Reduced ferredoxin + 2 H+ <=> Isopentenyl diphosphate + 2 Oxidized ferredoxin + H2O (R05884, EC 1.17.7.4). Catalysed by 4-hydroxy-3-methylbut-2-en-1-yl diphosphate reductase: C1N74_09150.
(8) Isopentenyl diphosphate <=> Dimethylallyl diphosphate (R01123, EC 5.3.3.2). Catalysed by isopentenyl-diphosphate Delta-isomerase: C1N74_08745.

[Reaction sequence 11]
(1) ADP <=> dADP. dADP + Thioredoxin disulfide + H2O <=> Thioredoxin + ADP (R02017, EC 1.17.4.1). Catalysed by ribonucleoside-diphosphate reductase alpha chain: C1N74_09830; ribonucleoside-diphosphate reductase beta chain: nrdF (C1N74_09825).
(2) dADP <=> dATP. ATP + dADP <=> ADP + dATP (R01137, EC 2.7.4.6). Catalysed by nucleoside-diphosphate kinase: C1N74_08140.
(3) New starting compound: GDP <=> dGDP. dGDP + Thioredoxin disulfide + H2O <=> GDP + Thioredoxin (R02019, EC 1.17.4.1). Catalysed by ribonucleoside-diphosphate reductase alpha chain: C1N74_09830; ribonucleoside-diphosphate reductase beta chain: nrdF.
(4) dGDP <=> dGTP. ATP + dGDP <=> ADP + dGTP (R01857, EC 2.7.4.6). Catalysed by nucleoside-diphosphate kinase: C1N74_08140.
(5) New starting compound: CDP <=> dCDP. dCDP + Thioredoxin disulfide + H2O <=> Thioredoxin + CDP (R02024, EC 1.17.4.1). Catalysed by ribonucleoside-diphosphate reductase alpha chain: C1N74_09830; ribonucleoside-diphosphate reductase beta chain: nrdF.
(6) dCDP <=> dCTP. ATP + dCDP <=> ADP + dCTP (R02326, EC 2.7.4.6). Catalysed by nucleoside-diphosphate kinase: C1N74_08140.
(7) New starting compound: UDP <=> dUDP. dUDP + Thioredoxin disulfide + H2O <=> Thioredoxin + UDP (R02018, EC 1.17.4.1). Catalysed by ribonucleoside-diphosphate reductase alpha chain: C1N74_09830; ribonucleoside-diphosphate reductase beta chain: nrdF.
(8) dUDP <=> dUTP. ATP + dUDP <=> ADP + dUTP (R02331, EC 2.7.4.6). Catalysed by nucleoside-diphosphate kinase: C1N74_08140.

[Reaction sequence 12 (genes listed for only part of it)]
(1) Oxaloacetate + Propanoyl-CoA <=> 2-Methylcitrate. 2-Methylcitrate + CoA <=> Propanoyl-CoA + Oxaloacetate + H2O (R00931, EC 2.3.3.5). Catalysed by 2-methylcitrate synthase: C1N74_02375.
(2) 2-Methylcitrate <=> 2-Methyl-trans-aconitate. Reaction R11263. No gene is listed for this step.
(3) 2-Methyl-trans-aconitate <=> (Z)-But-2-ene-1,2,3-tricarboxylate. Reaction R11264. No gene is listed for this step.
Alternative to steps 2-3: 2-Methylcitrate <=> (Z)-But-2-ene-1,2,3-tricarboxylate. 2-Methylcitrate <=> (Z)-But-2-ene-1,2,3-tricarboxylate + H2O (R04424, EC 4.2.1.79). Catalysed by 2-methylcitrate dehydratase: C1N74_02365.
(4) (Z)-But-2-ene-1,2,3-tricarboxylate <=> (2S,3R)-3-Hydroxybutane-1,2,3-tricarboxylate. (2S,3R)-3-Hydroxybutane-1,2,3-tricarboxylate <=> (Z)-But-2-ene-1,2,3-tricarboxylate + H2O (R04425, EC 4.2.1.99). Catalysed by aconitate hydratase A / 2-methylisocitrate dehydratase: acnA.
(5) (2S,3R)-3-Hydroxybutane-1,2,3-tricarboxylate <=> Succinate. (2S,3R)-3-Hydroxybutane-1,2,3-tricarboxylate <=> Pyruvate + Succinate (R00409, EC 4.1.3.30). Catalysed by isocitrate/methylisocitrate lyase: C1N74_04265; methylisocitrate lyase: prpB (C1N74_02370).
(6) Succinate <=> Fumarate. Reaction R02164 (C1N74_12410, C1N74_12415, sdhC, C1N74_12405), as in step 8 of reaction sequence 1.
(7) Fumarate <=> (S)-Malate. Reaction R01082 (aspA), as in step 9 of reaction sequence 1.
(8) (S)-Malate <=> Oxaloacetate. Reaction R00342 (C1N74_01395), as in step 10 of reaction sequence 1. Alternatively: Reaction R00361 (C1N74_11090), as in step 10 of reaction sequence 1.

[Reaction sequence 13]
(1) Acetyl-CoA <=> Acetoacetyl-CoA. 2 Acetyl-CoA <=> CoA + Acetoacetyl-CoA (R00238, EC 2.3.1.16, 2.3.1.9). Catalysed by acetyl-CoA C-acetyltransferase: C1N74_07210; acetyl-CoA acyltransferase: C1N74_06645.
(2) Acetoacetyl-CoA + Acetyl-CoA <=> (S)-3-Hydroxy-3-methylglutaryl-CoA. (S)-3-Hydroxy-3-methylglutaryl-CoA + CoA <=> Acetyl-CoA + H2O + Acetoacetyl-CoA (R01978, EC 2.3.3.10). Catalysed by hydroxymethylglutaryl-CoA synthase: C1N74_08755.
(3) (S)-3-Hydroxy-3-methylglutaryl-CoA <=> (R)-Mevalonate. (R)-Mevalonate + CoA + 2 NADP+ <=> (S)-3-Hydroxy-3-methylglutaryl-CoA + 2 NADPH + 2 H+ (R02082, EC 1.1.1.34). Catalysed by hydroxymethylglutaryl-CoA reductase (NADPH): C1N74_08750.
(4) (R)-Mevalonate <=> (R)-5-Phosphomevalonate. ATP + (R)-Mevalonate <=> ADP + (R)-5-Phosphomevalonate (R02245, EC 2.7.1.36). Catalysed by mevalonate kinase: mvk (C1N74_08730).
(5) (R)-5-Phosphomevalonate <=> (R)-5-Diphosphomevalonate. ATP + (R)-5-Phosphomevalonate <=> ADP + (R)-5-Diphosphomevalonate (R03245, EC 2.7.4.2). Catalysed by phosphomevalonate kinase: C1N74_08740.
(6) (R)-5-Diphosphomevalonate <=> Isopentenyl diphosphate. ATP + (R)-5-Diphosphomevalonate <=> ADP + Orthophosphate + Isopentenyl diphosphate + CO2 (R01121, EC 4.1.1.33). Catalysed by diphosphomevalonate decarboxylase: mvaD (C1N74_08735).
(7) Isopentenyl diphosphate <=> Dimethylallyl diphosphate. Reaction R01123 (C1N74_08745), as in step 8 of reaction sequence 10.

[Reaction sequence 14]
(1) D-Fructose 6-phosphate <=> D-Glucosamine 6-phosphate. L-Glutamine + D-Fructose 6-phosphate <=> L-Glutamate + D-Glucosamine 6-phosphate (R00768, EC 2.6.1.16). Catalysed by glutamine---fructose-6-phosphate transaminase (isomerizing): glmS (C1N74_13250).
(2) D-Glucosamine 6-phosphate <=> alpha-D-Glucosamine 1-phosphate. alpha-D-Glucosamine 1-phosphate <=> D-Glucosamine 6-phosphate (R02060, EC 5.4.2.10). Catalysed by phosphoglucosamine mutase: C1N74_13355.
(3) alpha-D-Glucosamine 1-phosphate <=> N-Acetyl-alpha-D-glucosamine 1-phosphate. Acetyl-CoA + alpha-D-Glucosamine 1-phosphate <=> CoA + N-Acetyl-alpha-D-glucosamine 1-phosphate (R05332, EC 2.3.1.157). Catalysed by bifunctional UDP-N-acetylglucosamine pyrophosphorylase / glucosamine-1-phosphate N-acetyltransferase: glmU (C1N74_09425).
(4) N-Acetyl-alpha-D-glucosamine 1-phosphate <=> UDP-N-acetyl-alpha-D-glucosamine. UTP + N-Acetyl-alpha-D-glucosamine 1-phosphate <=> Diphosphate + UDP-N-acetyl-alpha-D-glucosamine (R00416, EC 2.7.7.23). Catalysed by bifunctional UDP-N-acetylglucosamine pyrophosphorylase / glucosamine-1-phosphate N-acetyltransferase: glmU.

Name of this pathway: Metabolic pathways - Microbacterium sp. SGAir0570
KEGG pathway mics01100
Class: Pathway map
